16bestgem Thalassiosira pseudonana: stellatic acid biosynthesis
Organism: Thalassiosira pseudonana
3 reactions and 22 genes.

- prenyl diphosphate + 3-methylbut-3-en-1-yl diphosphate -> geranyl diphosphate + diphosphate in the cytosol. probable farnesyl pyrophosphate synthetase, encoded by (THAPSDRAFT_31266) or (THAPSDRAFT_264430) or (THAPSDRAFT_30105) or (THAPSDRAFT_268859) or (THAPSDRAFT_264607) or (THAPSDRAFT_262762) or (THAPSDRAFT_22768) or (THAPSDRAFT_268480) or (THAPSDRAFT_40801) or (THAPSDRAFT_15142) or (THAPSDRAFT_36738) or (THAPSDRAFT_42828) or (THAPSDRAFT_268577) or (THAPSDRAFT_32774) or (THAPSDRAFT_31929) or (THAPSDRAFT_40801 and THAPSDRAFT_31929) or (THAPSDRAFT_268488 and THAPSDRAFT_31266) or (THAPSDRAFT_2415) or (THAPSDRAFT_10140) or (THAPSDRAFT_5585) or (THAPSDRAFT_263902) or (THAPSDRAFT_4940) or (THAPSDRAFT_4748).
- geranyl diphosphate + 3-methylbut-3-en-1-yl diphosphate -> (2E,6E)-farnesyl diphosphate + diphosphate in the cytosol. probable farnesyl pyrophosphate synthetase, encoded by (THAPSDRAFT_268480) or (THAPSDRAFT_30105) or (THAPSDRAFT_22768) or (THAPSDRAFT_264430).
- (2E,6E)-farnesyl diphosphate + 3-methylbut-3-en-1-yl diphosphate -> geranylgeranyl diphosphate + diphosphate in the cytosol. geranylgeranyl pyrophosphate synthetase, encoded by (THAPSDRAFT_268577) or (THAPSDRAFT_15142) or (THAPSDRAFT_264607) or (THAPSDRAFT_268480) or (THAPSDRAFT_268488 and THAPSDRAFT_31266) or (THAPSDRAFT_264430) or (THAPSDRAFT_31266) or (THAPSDRAFT_22768) or (THAPSDRAFT_31929).